AGORA2 Acinetobacter baumannii AB 1650 8: Reactions with no subsystem
Organism: Acinetobacter baumannii AB 1650 8
19 reactions and 10 genes.

1. ATP synthase (four protons for one ATP), periplasmatic (ATPS4pp)
   ADP [cytosol] + 4 proton [periplasm] + hydrogenphosphate [cytosol] => ATP [cytosol] + Water [cytosol] + 3 proton [cytosol]

2. cytochrome oxidase bd (ubiquinol-8: 2 protons), periplasmatic (CYTBDpp)
   2 proton [cytosol] + 0.5 O2 [cytosol] + Ubiquinol-8 [cytosol] => Water [cytosol] + 2 proton [periplasm] + Ubiquinone-8 [cytosol]

3. FMNH2-dependent monooxygenase (FDMO), EC 1.14.14.5
   Reduced FMN + Isethionic acid + O2 => FMN + glycolaldehyde + Water + proton + Sulfite  (cytosol)
   Genes: B746_RS0112720 or B746_RS0112695 or B746_RS0112755 or B746_RS0107770

4. FMNH2-dependent monooxygenase (methanesulfonate) (FDMO2), EC 1.14.14.34, 1.14.14.5, 1.14.14.
   Reduced FMN + methanesulfonate + O2 => formaldehyde + FMN + Water + proton + Sulfite  (cytosol)
   Genes: B746_RS0112755 or B746_RS0107770 or B746_RS0112695 or B746_RS0112720

5. FMNH2-dependent monooxygenase (ethanesulfonate) (FDMO3)
   ethanesulfonate + Reduced FMN + O2 => Acetaldehyde + FMN + Water + proton + Sulfite  (cytosol)
   Genes: B746_RS0112755 or B746_RS0107770 or B746_RS0112695 or B746_RS0112720

6. FMNH2-dependent monooxygenase (butanesulfonate) (FDMO4), EC 1.14.14.5
   butanesulfonate + Reduced FMN + O2 => Butanal + FMN + Water + proton + Sulfite  (cytosol)
   Genes: B746_RS0112720 or B746_RS0112695 or B746_RS0107770 or B746_RS0112755

7. FMN-dependent monooxygenase (hexanesulfonate) (FDMO5)
   Reduced FMN + hexanesulfonate + O2 => FMN + Water + proton + hexanal + Sulfite  (cytosol)
   Genes: B746_RS0107770 or B746_RS0112755 or B746_RS0112720 or B746_RS0112695

8. FMNH2-dependent monooxygenase (sulfoacetate) (FDMO6)
   Reduced FMN + O2 + sulfoacetate => FMN + glyoxylate + Water + proton + Sulfite  (cytosol)
   Genes: B746_RS0107770 or B746_RS0112755 or B746_RS0112695 or B746_RS0112720

9. ferredoxin oxidoreductase (FRDOr), EC 1.18.1.2
   Reduced ferredoxin + Nicotinamide adenine dinucleotide phosphate <=> Oxidized ferredoxin + proton + Nicotinamide adenine dinucleotide phosphate - reduced  (cytosol)
   Genes: B746_RS0106790 or B746_RS0113210

10. hydrogenase (ubiquinone-8: 2 protons), periplasmatic (HYD1pp)
   Hydrogen [cytosol] + 2 proton [cytosol] + Ubiquinone-8 [cytosol] => 2 proton [periplasm] + Ubiquinol-8 [cytosol]

11. NADH dehydrogenase (ubiquinone-8 ) (NADH5), EC 1.6.5.3
   proton + Nicotinamide adenine dinucleotide - reduced + Ubiquinone-8 => Nicotinamide adenine dinucleotide + Ubiquinol-8  (cytosol)
   Genes: B746_RS0114450 or B746_RS0102385

12. NADH dehydrogenase (ubiquinone-8 & 3.5 protons), periplasmatic (NADH6pp)
   4.5 proton [cytosol] + Nicotinamide adenine dinucleotide - reduced [cytosol] + Ubiquinone-8 [cytosol] => 3.5 proton [periplasm] + Nicotinamide adenine dinucleotide [cytosol] + Ubiquinol-8 [cytosol]

13. NADH dehydrogenase (demethylmenaquinone-8 & 0 protons) (NADH9), EC 1.6.5.3
   2-Demethylmenaquinone 8 + proton + Nicotinamide adenine dinucleotide - reduced => 2-Demethylmenaquinol 8 + Nicotinamide adenine dinucleotide  (cytosol)
   Genes: B746_RS0102385 or B746_RS0114450

14. nitrite Reductase (NADH) (NTRIR2x), EC 1.7.1.15
   5 proton + 3 Nicotinamide adenine dinucleotide - reduced + Nitrite => 2 Water + 3 Nicotinamide adenine dinucleotide + Ammonium  (cytosol)
   Genes: 1221250.3.3587_49.peg or 1221250.3.3588_49.peg

15. Nitrite reductase (NADP) (NTRIR2y), EC 1.7.1.4
   5 proton + 3 Nicotinamide adenine dinucleotide phosphate - reduced + Nitrite => 2 Water + 3 Nicotinamide adenine dinucleotide phosphate + Ammonium  (cytosol)
   Genes: 1221250.3.3587_49.peg or 1221250.3.3588_49.peg

16. Cytochrome oxidase, proton pump (Menaquinol), periplasmatic (CYOmqpp)
   4 proton [cytosol] + Menaquinol 8 [cytosol] + 0.5 O2 [cytosol] => Water [cytosol] + 4 proton [periplasm] + Menaquinone 8 [cytosol]

17. NADH dehydrogenase (menaquinone-8 & 0 protons) (NADH10), EC 1.6.5.3
   proton + Menaquinone 8 + Nicotinamide adenine dinucleotide - reduced => Menaquinol 8 + Nicotinamide adenine dinucleotide  (cytosol)
   Genes: B746_RS0114450 or B746_RS0102385

18. cytochrome oxidase bd (menaquinol-8: 2 protons), periplasmatic (CYTBD2pp)
   2 proton [cytosol] + Menaquinol 8 [cytosol] + 0.5 O2 [cytosol] => Water [cytosol] + 2 proton [periplasm] + Menaquinone 8 [cytosol]

19. bio1
   0.0030965 10-Formyltetrahydrofolate + 0.0030965 2-Demethylmenaquinone 8 + 0.0030965 5-Methyltetrahydrofolate + 0.0030965 acyl carrier protein + 0.025011 Peptidoglycan polymer (n subunits) + 0.0030965 Adenosylcobalamin + 0.42793 L-alanine + 0.0030965 S-Adenosyl-L-methionine + 0.2467 L-arginine + 0.20083 L-asparagine + 0.20083 L-aspartate + 40.1102 ATP + 0.0030965 calcium(2+) + 0.0030965 Chloride + 0.010648 cardiolipin (tetraoctadecanoyl, n-C18:0) + 0.010648 cardiolipin (14-methyl-hexadecanoyl, anteiso-C17) + 0.010648 cardiolipin (15-methyl-hexadecanoyl, iso-C17) + 0.0030965 Coenzyme A + 0.0030965 Co2+ + 0.025011 core oligosaccharide lipid A + 0.084104 CTP + 0.0030965 Cu2+ + 0.076147 L-cysteine + 0.019547 dATP + 0.012497 dCTP + 0.012497 dGTP + DNA replication + 0.02504 dTDP-L-rhamnose + 0.019547 dTTP + 0.0030965 Flavin adenine dinucleotide oxidized + 0.0030965 Fe2+ + 0.0030965 Fe3+ + 0.21909 L-glutamine + 0.21909 L-glutamate + 0.50987 Glycine + 0.0030965 Reduced glutathione + 0.13541 GTP + 35.5403 Water + 0.079264 L-histidine + 0.2418 L-isoleucine + 0.0030965 potassium + 0.02504 KDO(2)-lipid IV(A) with laurate + 0.37539 L-leucine + 0.28544 L-lysine + 0.1278 L-methionine + 0.0030965 magnesium + 0.0030965 Mn2+ + 0.0030965 Menaquinone 8 + 0.0030965 Nicotinamide adenine dinucleotide + 0.0030965 Nicotinamide adenine dinucleotide phosphate + 0.010648 phosphatidylethanolamine (dioctadecanoyl, n-C18:0) + 0.010648 Phosphatidylethanolamine (14-methyl-hexadecanoyl, anteiso-C17) + 0.010648 Phosphatidylethanolamine (15-methyl-hexadecanoyl, iso-C17) + 0.010648 Phosphatidylglycerol (dioctadecanoyl, n-C18:0) + 0.010648 Phosphatidylglycerol (14-methyl-hexadecanoyl, anteiso-C17) + 0.010648 Phosphatidylglycerol (15-methyl-hexadecanoyl, iso-C17) + 0.15452 L-phenylalanine + 0.0030965 Protoheme + 0.18435 L-proline + Protein biosynthesis + 0.0030965 Putrescine + 0.0030965 Pyridoxal 5-phosphate + 0.0030965 Ubiquinone-8 + 0.0030965 Riboflavin + RNA transcription + 0.17946 L-serine + 0.0030965 Siroheme + 0.0030965 sulfate + 0.0030965 Spermidine + 0.0030965 5,6,7,8-Tetrahydrofolate + 0.0030965 Thiamine diphosphate + 0.21107 L-threonine + 0.047202 L-tryptophan + 0.12068 L-tyrosine + 0.025011 Undecaprenyl diphosphate + 0.090832 UTP + 0.35223 L-valine + 0.0030965 Zinc => 0.025011 Peptidoglycan polymer (n-1 subunits) + 40 ADP + 0.0030965 apoprotein + Produced biomass + 0.0030965 Cobinamide + 0.0030965 5,6-Dimethylbenzimidazole + 40 proton + 39.9969 hydrogenphosphate + 0.48461 Diphosphate  (cytosol)